Pathway: Microbial metabolism in diverse environments - Pseudactinotalea sp. HY158 (part 1 of 2)
KEGG pathway psei01120
Organism: Pseudactinotalea sp. HY158 (Prokaryotes > Bacteria > Actinomycetota > Pseudactinotalea)
The steps and any description are KEGG's general ones. This genome's genes are matched to them by orthology.
Class: Pathway map

Pentose phosphate pathway (Pentose phosphate cycle) (module M00004, complete in this genome)
(1) beta-D-Glucose 6-phosphate <=> D-Glucono-1,5-lactone 6-phosphate. beta-D-Glucose 6-phosphate + NADP+ <=> D-Glucono-1,5-lactone 6-phosphate + NADPH + H+ (R02736, EC 1.1.1.363, 1.1.1.49). Catalysed by glucose-6-phosphate 1-dehydrogenase: GCE65_06710, GCE65_09595. Alternatively: beta-D-Glucose 6-phosphate + NAD+ <=> D-Glucono-1,5-lactone 6-phosphate + NADH + H+ (R10907, EC 1.1.1.363). Catalysed by glucose-6-phosphate 1-dehydrogenase: GCE65_06710, GCE65_09595.
(2) D-Glucono-1,5-lactone 6-phosphate <=> 6-Phospho-D-gluconate. D-Glucono-1,5-lactone 6-phosphate + H2O <=> 6-Phospho-D-gluconate (R02035, EC 3.1.1.31). Catalysed by 6-phosphogluconolactonase: pgl (GCE65_06700).
(3) 6-Phospho-D-gluconate <=> D-Ribulose 5-phosphate. 6-Phospho-D-gluconate + NADP+ <=> D-Ribulose 5-phosphate + CO2 + NADPH + H+ (R01528, EC 1.1.1.44). Catalysed by 6-phosphogluconate dehydrogenase: gnd (GCE65_00015), gndA (GCE65_08710). Alternatively: 6-Phospho-D-gluconate + NAD+ <=> D-Ribulose 5-phosphate + CO2 + NADH + H+ (R10221, EC 1.1.1.343). Catalysed by 6-phosphogluconate dehydrogenase: gnd, gndA.
(4) D-Ribulose 5-phosphate <=> D-Xylulose 5-phosphate (R01529, EC 5.1.3.1). Catalysed by ribulose-phosphate 3-epimerase: rpe (GCE65_07550), GCE65_11720.
(5) From the product of step 3: D-Ribulose 5-phosphate <=> D-Ribose 5-phosphate. D-Ribose 5-phosphate <=> D-Ribulose 5-phosphate (R01056, EC 5.3.1.6). Catalysed by ribose 5-phosphate isomerase B: GCE65_00445, GCE65_11475, GCE65_11715.
(6) D-Ribose 5-phosphate + D-Xylulose 5-phosphate <=> Sedoheptulose 7-phosphate + D-Glyceraldehyde 3-phosphate. Sedoheptulose 7-phosphate + D-Glyceraldehyde 3-phosphate <=> D-Ribose 5-phosphate + D-Xylulose 5-phosphate (R01641, EC 2.2.1.1). Catalysed by transketolase: GCE65_06720, GCE65_09420, GCE65_09425.
(7) Sedoheptulose 7-phosphate + D-Glyceraldehyde 3-phosphate <=> D-Erythrose 4-phosphate + D-Fructose 6-phosphate (R08575, EC 2.2.1.2). Catalysed by transaldolase: tal (GCE65_06715), GCE65_11765.
(8) D-Erythrose 4-phosphate + D-Xylulose 5-phosphate <=> D-Fructose 6-phosphate + D-Glyceraldehyde 3-phosphate. D-Fructose 6-phosphate + D-Glyceraldehyde 3-phosphate <=> D-Erythrose 4-phosphate + D-Xylulose 5-phosphate (R01067, EC 2.2.1.1). Catalysed by transketolase: GCE65_06720, GCE65_09420, GCE65_09425.
(9) D-Fructose 6-phosphate <=> alpha-D-Glucose 6-phosphate. alpha-D-Glucose 6-phosphate <=> D-Fructose 6-phosphate (R13199, EC 5.3.1.9). Catalysed by glucose-6-phosphate isomerase: GCE65_15365.
(10) alpha-D-Glucose 6-phosphate <=> beta-D-Glucose 6-phosphate (R02739, EC 5.3.1.9). Catalysed by glucose-6-phosphate isomerase: GCE65_15365.

Ectoine biosynthesis, aspartate => ectoine (module M00033, complete in this genome)
(1) L-Aspartate <=> 4-Phospho-L-aspartate. ATP + L-Aspartate <=> ADP + 4-Phospho-L-aspartate (R00480, EC 2.7.2.4). Catalysed by aspartate kinase: GCE65_01605.
(2) 4-Phospho-L-aspartate <=> L-Aspartate 4-semialdehyde. L-Aspartate 4-semialdehyde + Orthophosphate + NADP+ <=> 4-Phospho-L-aspartate + NADPH + H+ (R02291, EC 1.2.1.11). Catalysed by aspartate-semialdehyde dehydrogenase: GCE65_01610.
(3) L-Aspartate 4-semialdehyde <=> L-2,4-Diaminobutanoate. L-Glutamate + L-Aspartate 4-semialdehyde <=> 2-Oxoglutarate + L-2,4-Diaminobutanoate (R06977, EC 2.6.1.76). Catalysed by diaminobutyrate-2-oxoglutarate transaminase: ectB (GCE65_03060).
(4) L-2,4-Diaminobutanoate <=> N(gamma)-Acetyldiaminobutyrate. L-2,4-Diaminobutanoate + Acetyl-CoA <=> N(gamma)-Acetyldiaminobutyrate + CoA (R06978, EC 2.3.1.178). Catalysed by L-2,4-diaminobutyric acid acetyltransferase: ectA (GCE65_03065).
(5) N(gamma)-Acetyldiaminobutyrate <=> Ectoine. N(gamma)-Acetyldiaminobutyrate <=> H2O + Ectoine (R06979, EC 4.2.1.108). Catalysed by L-ectoine synthase: ectC (GCE65_03055).

Methylcitrate cycle (module M00982, complete in this genome)
(1) Oxaloacetate + Propanoyl-CoA <=> 2-Methylcitrate. 2-Methylcitrate + CoA <=> Propanoyl-CoA + Oxaloacetate + H2O (R00931, EC 2.3.3.5). Catalysed by 2-methylcitrate synthase: GCE65_01640.
(2) 2-Methylcitrate <=> 2-Methyl-trans-aconitate. Reaction R11263. No gene is listed for this step.
(3) 2-Methyl-trans-aconitate <=> (Z)-But-2-ene-1,2,3-tricarboxylate. Reaction R11264. No gene is listed for this step.
Alternative to steps 2-3: 2-Methylcitrate <=> (Z)-But-2-ene-1,2,3-tricarboxylate. 2-Methylcitrate <=> (Z)-But-2-ene-1,2,3-tricarboxylate + H2O (R04424, EC 4.2.1.79). Catalysed by 2-methylcitrate dehydratase: GCE65_01630, GCE65_14015.
(4) (Z)-But-2-ene-1,2,3-tricarboxylate <=> (2S,3R)-3-Hydroxybutane-1,2,3-tricarboxylate. (2S,3R)-3-Hydroxybutane-1,2,3-tricarboxylate <=> (Z)-But-2-ene-1,2,3-tricarboxylate + H2O (R04425, EC 4.2.1.99). Catalysed by aconitate hydratase A / 2-methylisocitrate dehydratase: acnA (GCE65_07070), GCE65_08765.
(5) (2S,3R)-3-Hydroxybutane-1,2,3-tricarboxylate <=> Succinate. (2S,3R)-3-Hydroxybutane-1,2,3-tricarboxylate <=> Pyruvate + Succinate (R00409, EC 4.1.3.30). Catalysed by methylisocitrate lyase: prpB (GCE65_01635).
(6) Succinate <=> Fumarate. Quinone + Succinate <=> Hydroquinone + Fumarate (R02164, EC 1.3.5.1). Catalysed by succinate dehydrogenase flavoprotein subunit: GCE65_13030; succinate dehydrogenase iron-sulfur subunit: sdhB (GCE65_13035); succinate dehydrogenase cytochrome b subunit: sdhC (GCE65_13020); succinate dehydrogenase membrane anchor subunit: GCE65_13025.
(7) Fumarate <=> (S)-Malate. (S)-Malate <=> Fumarate + H2O (R01082, EC 4.2.1.2). Catalysed by fumarate hydratase, class II: GCE65_13335.
(8) (S)-Malate <=> Oxaloacetate. (S)-Malate + NAD+ <=> Oxaloacetate + NADH + H+ (R00342, EC 1.1.1.37). Catalysed by malate dehydrogenase: GCE65_13180.

Phosphate acetyltransferase-acetate kinase pathway, acetyl-CoA => acetate (module M00579, complete in this genome)
(1) Acetyl-CoA <=> Acetyl phosphate. Acetyl-CoA + Orthophosphate <=> CoA + Acetyl phosphate (R00230, EC 2.3.1.8). Catalysed by phosphate acetyltransferase: GCE65_13320.
(2) Acetyl phosphate <=> Acetate. ATP + Acetate <=> ADP + Acetyl phosphate (R00315, EC 2.7.2.1). Catalysed by acetate kinase: GCE65_13325.

Reductive citrate cycle (Arnon-Buchanan cycle) (module M00173, partly present)
(1) Acetyl-CoA <=> Pyruvate. Reaction R01196 or R10866. No gene is listed for this step.
(2) Pyruvate <=> Phosphoenolpyruvate. ATP + Pyruvate + H2O <=> AMP + Phosphoenolpyruvate + Orthophosphate (R00199, EC 2.7.9.2). Catalysed by pyruvate, water dikinase: GCE65_09570. Alternatively: ATP + Pyruvate + Orthophosphate <=> AMP + Phosphoenolpyruvate + Diphosphate (R00206, EC 2.7.9.1). Catalysed by pyruvate, orthophosphate dikinase: GCE65_15230.
(3) Phosphoenolpyruvate <=> Oxaloacetate. Orthophosphate + Oxaloacetate <=> H2O + Phosphoenolpyruvate + CO2 (R00345, EC 4.1.1.31). Catalysed by phosphoenolpyruvate carboxylase: GCE65_12260.
Alternative to steps 2-3: Pyruvate <=> Oxaloacetate. ATP + Pyruvate + HCO3- <=> ADP + Orthophosphate + Oxaloacetate (R00344, EC 6.4.1.1). Catalysed by pyruvate carboxylase: GCE65_07755.
(4) Oxaloacetate <=> (S)-Malate. Reaction R00342 (GCE65_13180), as in step 8 of module M00982.
(5) (S)-Malate <=> Fumarate. Reaction R01082 (GCE65_13335), as in step 7 of module M00982.
(6) Fumarate <=> Succinate. Reaction R02164 (GCE65_13030, sdhB, sdhC, GCE65_13025), as in step 6 of module M00982.
(7) Succinate <=> Succinyl-CoA. ATP + Succinate + CoA <=> ADP + Orthophosphate + Succinyl-CoA (R00405, EC 6.2.1.5). Catalysed by succinyl-CoA synthetase alpha subunit: sucD (GCE65_13235); succinyl-CoA synthetase beta subunit: sucC (GCE65_13240).
(8) Succinyl-CoA <=> 2-Oxoglutarate. Reaction R01197. No gene is listed for this step.
(9) 2-Oxoglutarate <=> Isocitrate. Isocitrate + NADP+ <=> 2-Oxoglutarate + CO2 + NADPH + H+ (R00267, EC 1.1.1.42). Catalysed by isocitrate dehydrogenase: GCE65_13185.
(10) Isocitrate <=> cis-Aconitate. Isocitrate <=> cis-Aconitate + H2O (R01900, EC 4.2.1.3). Catalysed by aconitate hydratase A / 2-methylisocitrate dehydratase: acnA, GCE65_08765.
(11) cis-Aconitate <=> Citrate. Citrate <=> cis-Aconitate + H2O (R01325, EC 4.2.1.3). Catalysed by aconitate hydratase A / 2-methylisocitrate dehydratase: acnA, GCE65_08765.
(12) Citrate <=> (3S)-Citryl-CoA. Reaction R01322. No gene is listed for this step.
(13) (3S)-Citryl-CoA <=> Oxaloacetate + Acetyl-CoA. Reaction R00354. No gene is listed for this step.

Reductive pentose phosphate cycle (Calvin cycle) (module M00165, partly present)
(1) CO2 + D-Ribulose 1,5-bisphosphate <=> 3-Phospho-D-glycerate. Reaction R00024. No gene is listed for this step.
(2) 3-Phospho-D-glycerate <=> 3-Phospho-D-glyceroyl phosphate. ATP + 3-Phospho-D-glycerate <=> ADP + 3-Phospho-D-glyceroyl phosphate (R01512, EC 2.7.2.3). Catalysed by phosphoglycerate kinase: pgk (GCE65_06680).
(3) 3-Phospho-D-glyceroyl phosphate <=> D-Glyceraldehyde 3-phosphate. D-Glyceraldehyde 3-phosphate + Orthophosphate + NAD+ <=> 3-Phospho-D-glyceroyl phosphate + NADH + H+ (R01061, EC 1.2.1.12). Catalysed by glyceraldehyde 3-phosphate dehydrogenase (phosphorylating): gap (GCE65_06675).
(4) D-Glyceraldehyde 3-phosphate <=> Glycerone phosphate (R01015, EC 5.3.1.1). Catalysed by triosephosphate isomerase (TIM): GCE65_06685.
(5) D-Glyceraldehyde 3-phosphate + Glycerone phosphate <=> D-Fructose 1,6-bisphosphate. D-Fructose 1,6-bisphosphate <=> Glycerone phosphate + D-Glyceraldehyde 3-phosphate (R01068, EC 4.1.2.13). Catalysed by fructose-bisphosphate aldolase, class II: GCE65_12855, fbaA (GCE65_14990).
(6) D-Fructose 1,6-bisphosphate <=> D-Fructose 6-phosphate. Reaction R00762. No gene is listed for this step.
(7) D-Fructose 6-phosphate + D-Glyceraldehyde 3-phosphate <=> D-Erythrose 4-phosphate + D-Xylulose 5-phosphate. Reaction R01067 (GCE65_06720, GCE65_09420, GCE65_09425), as in step 8 of module M00004.
(8) D-Erythrose 4-phosphate + Glycerone phosphate <=> Sedoheptulose 1,7-bisphosphate. Sedoheptulose 1,7-bisphosphate <=> Glycerone phosphate + D-Erythrose 4-phosphate (R01829, EC 4.1.2.13). Catalysed by fructose-bisphosphate aldolase, class II: GCE65_12855, fbaA.
(9) From the product of step 7: D-Erythrose 4-phosphate + D-Fructose 6-phosphate <=> Sedoheptulose 7-phosphate + D-Glyceraldehyde 3-phosphate. Reaction R08575 (tal, GCE65_11765), as in step 7 of module M00004.
(10) From the product of step 8: Sedoheptulose 1,7-bisphosphate <=> Sedoheptulose 7-phosphate. Reaction R01845. No gene is listed for this step.
(11) Sedoheptulose 7-phosphate + D-Glyceraldehyde 3-phosphate <=> D-Ribose 5-phosphate + D-Xylulose 5-phosphate. Reaction R01641 (GCE65_06720, GCE65_09420, GCE65_09425), as in step 6 of module M00004.
(12) D-Ribose 5-phosphate <=> D-Ribulose 5-phosphate. Reaction R01056 (GCE65_00445, GCE65_11475, GCE65_11715), as in step 5 of module M00004.
(13) From the product of step 11: D-Xylulose 5-phosphate <=> D-Ribulose 5-phosphate. Reaction R01529 (rpe, GCE65_11720), as in step 4 of module M00004.
(14) D-Ribulose 5-phosphate <=> D-Ribulose 1,5-bisphosphate. Reaction R01523. No gene is listed for this step.

Denitrification, nitrate => nitrogen (module M00529, partly present)
(1) Nitrate <=> Nitrite. Nitrite + Acceptor + H2O <=> Nitrate + Reduced acceptor (R00798, EC 1.7.99.-). Catalysed by nitrate reductase / nitrite oxidoreductase, alpha subunit: GCE65_00935; nitrate reductase / nitrite oxidoreductase, beta subunit: narH (GCE65_00940); nitrate reductase gamma subunit: narI (GCE65_00950).
(2) Nitrite <=> Nitric oxide. Nitric oxide + H2O + Ferricytochrome c <=> Nitrite + Ferrocytochrome c + H+ (R00783, EC 1.7.2.1). Catalysed by nitrite reductase (NO-forming): GCE65_05215. Alternatively: Nitric oxide + H2O + Oxidized azurin <=> Nitrite + Reduced azurin + H+ (R00785, EC 1.7.2.1). Catalysed by nitrite reductase (NO-forming): GCE65_05215.
(3) Nitric oxide <=> Nitrous oxide. Reaction R00294. No gene is listed for this step.
(4) Nitrous oxide <=> Nitrogen. Reaction R02804. No gene is listed for this step.

Further reactions
Acetyl-CoA <=> Malonyl-CoA. ATP + Acetyl-CoA + HCO3- <=> ADP + Orthophosphate + Malonyl-CoA (R00742, EC 6.4.1.2). Catalysed by acetyl-CoA/propionyl-CoA/long-chain acyl-CoA carboxylase, biotin carboxylase, biotin carboxyl carrier protein: GCE65_04170.
Propanoyl-CoA <=> (S)-Methylmalonyl-CoA. ATP + Propanoyl-CoA + HCO3- <=> ADP + Orthophosphate + (S)-Methylmalonyl-CoA (R01859, EC 6.4.1.3). Catalysed by acetyl-CoA/propionyl-CoA/long-chain acyl-CoA carboxylase, biotin carboxylase, biotin carboxyl carrier protein: GCE65_04170; propionyl-CoA/long-chain acyl-CoA carboxylase carboxyl transferase subunit: GCE65_04360.
Acetoacetyl-CoA <=> Acetyl-CoA. 2 Acetyl-CoA <=> CoA + Acetoacetyl-CoA (R00238, EC 2.3.1.16, 2.3.1.9). Catalysed by acetyl-CoA C-acetyltransferase: GCE65_14820; acetyl-CoA acyltransferase: GCE65_07105.
Catechol <=> 2-Hydroxymuconate semialdehyde. Catechol + Oxygen <=> 2-Hydroxymuconate semialdehyde (R00816, EC 1.13.11.2). Catalysed by catechol 2,3-dioxygenase: GCE65_15160.
4-Methylcatechol <=> 2-Hydroxy-5-methyl-cis,cis-muconic semialdehyde. 4-Methylcatechol + Oxygen <=> 2-Hydroxy-5-methyl-cis,cis-muconic semialdehyde (R05295, EC 1.13.11.2). Catalysed by catechol 2,3-dioxygenase: GCE65_15160.
Oxaloacetate + Acetyl-CoA <=> Citrate. Citrate + CoA <=> Acetyl-CoA + H2O + Oxaloacetate (R00351, EC 2.3.3.1, 2.3.3.5). Catalysed by citrate synthase: GCE65_04120; 2-methylcitrate synthase: GCE65_01640.
Isocitrate <=> Oxalosuccinate. Isocitrate + NADP+ <=> Oxalosuccinate + NADPH + H+ (R01899, EC 1.1.1.42). Catalysed by isocitrate dehydrogenase: GCE65_13185.
Oxalosuccinate <=> 2-Oxoglutarate. Oxalosuccinate <=> 2-Oxoglutarate + CO2 (R00268, EC 1.1.1.42). Catalysed by isocitrate dehydrogenase: GCE65_13185.
2-Oxoglutarate <=> L-Glutamate. L-Glutamate + NADP+ + H2O <=> 2-Oxoglutarate + Ammonia + NADPH + H+ (R00248, EC 1.4.1.13, 1.4.1.3, 1.4.1.4). Catalysed by glutamate dehydrogenase (NAD(P)+): GCE65_15990; glutamate dehydrogenase (NADP+): GCE65_14780; glutamate synthase (NADPH) large chain: GCE65_06435.
5-Oxopentanoate <=> Glutarate. 5-Oxopentanoate + NAD+ + H2O <=> Glutarate + NADH + H+ (R02401, EC 1.2.1.20). Catalysed by succinate-semialdehyde dehydrogenase / glutarate-semialdehyde dehydrogenase: GCE65_15950.
(S)-2-Hydroxyglutarate <=> 2-Oxoglutarate. (S)-2-Hydroxyglutarate + Quinone <=> 2-Oxoglutarate + Hydroquinone (R12217, EC 1.1.5.13). Catalysed by (S)-2-hydroxyglutarate dehydrogenase: lhgO (GCE65_00985).
Glycine <=> L-Serine. 5,10-Methylenetetrahydrofolate + Glycine + H2O <=> Tetrahydrofolate + L-Serine (R00945, EC 2.1.2.1). Catalysed by glycine hydroxymethyltransferase: GCE65_13115.
D-Glycerate <=> 2-Phospho-D-glycerate. D-Glycerate + ATP <=> 2-Phospho-D-glycerate + ADP (R08572, EC 2.7.1.165). Catalysed by glycerate 2-kinase: GCE65_05080, GCE65_06795.
2-Phospho-D-glycerate <=> Phosphoenolpyruvate. 2-Phospho-D-glycerate <=> Phosphoenolpyruvate + H2O (R00658, EC 4.2.1.11). Catalysed by enolase 1/2/3: GCE65_03485, GCE65_09720.
trans-Cinnamate <=> cis-3-(3-Carboxyethenyl)-3,5-cyclohexadiene-1,2-diol. trans-Cinnamate + Oxygen + NADH + H+ <=> cis-3-(3-Carboxyethenyl)-3,5-cyclohexadiene-1,2-diol + NAD+ (R06783, EC 1.14.12.19). Catalysed by 3-phenylpropionate/trans-cinnamate dioxygenase ferredoxin reductase component: GCE65_08755, GCE65_13200; 3-phenylpropionate/trans-cinnamate dioxygenase ferredoxin component: GCE65_05950.
(3S)-3-Hydroxyadipyl-CoA <=> 3-Oxoadipyl-CoA. (3S)-3-Hydroxyadipyl-CoA + NAD+ <=> 3-Oxoadipyl-CoA + NADH + H+ (R06941, EC 1.1.1.157). Catalysed by 3-hydroxybutyryl-CoA dehydrogenase: GCE65_11500.
3-Oxoadipyl-CoA <=> Succinyl-CoA. Succinyl-CoA + Acetyl-CoA <=> CoA + 3-Oxoadipyl-CoA (R00829, EC 2.3.1.16). Catalysed by acetyl-CoA acyltransferase: GCE65_07105.
5,10-Methylenetetrahydromethanopterin <=> 5-Methyl-5,6,7,8-tetrahydromethanopterin. 5,10-Methylenetetrahydromethanopterin + Reduced coenzyme F420 <=> 5-Methyl-5,6,7,8-tetrahydromethanopterin + Coenzyme F420 (R04464, EC 1.5.98.2). Catalysed by 5,10-methylenetetrahydromethanopterin reductase: GCE65_14670.
Acetate <=> Acetyl-CoA. ATP + Acetate + CoA <=> AMP + Diphosphate + Acetyl-CoA (R00235, EC 6.2.1.1). Catalysed by acetyl-CoA synthetase: acs (GCE65_01695).
10-Formyltetrahydrofolate <=> 5,10-Methenyltetrahydrofolate. 5,10-Methenyltetrahydrofolate + H2O <=> 10-Formyltetrahydrofolate + H+ (R01655, EC 3.5.4.9). Catalysed by methylenetetrahydrofolate dehydrogenase (NADP+) / methenyltetrahydrofolate cyclohydrolase: GCE65_13110.
5,10-Methenyltetrahydrofolate <=> 5,10-Methylenetetrahydrofolate. 5,10-Methylenetetrahydrofolate + NADP+ <=> 5,10-Methenyltetrahydrofolate + NADPH (R01220, EC 1.5.1.5). Catalysed by methylenetetrahydrofolate dehydrogenase (NADP+) / methenyltetrahydrofolate cyclohydrolase: GCE65_13110.
5,10-Methylenetetrahydrofolate <=> 5-Methyltetrahydrofolate. 5-Methyltetrahydrofolate + NAD+ <=> 5,10-Methylenetetrahydrofolate + NADH + H+ (R07168, EC 1.5.1.54). Catalysed by methylenetetrahydrofolate reductase (NADH): GCE65_00895.
Coenzyme F420-0 <=> Coenzyme F420-1. Coenzyme F420-0 + GTP + L-Glutamate <=> Coenzyme F420-1 + GDP + Orthophosphate (R09399, EC 6.3.2.31). Catalysed by coenzyme F420-0:L-glutamate ligase / coenzyme F420-1:gamma-L-glutamate ligase: cofE (GCE65_10870).
Coenzyme F420-1 <=> Coenzyme F420. Coenzyme F420-1 + GTP + L-Glutamate <=> Coenzyme F420 + GDP + Orthophosphate (R09400, EC 6.3.2.34). Catalysed by coenzyme F420-0:L-glutamate ligase / coenzyme F420-1:gamma-L-glutamate ligase: cofE.
Maleic acid <=> Fumarate (R01087, EC 5.2.1.1). Catalysed by maleate isomerase: GCE65_15280, GCE65_15325.
(2R)-3-Sulfolactate <=> 3-Sulfopyruvate. (2R)-3-Sulfolactate + NAD+ <=> 3-Sulfopyruvate + NADH + H+ (R07136, EC 1.1.1.37). Catalysed by malate dehydrogenase: GCE65_13180.
Cyclohexane-1-carboxylate <=> Cyclohexane-1-carbonyl-CoA. Cyclohexane-1-carboxylate + CoA + ATP <=> Cyclohexane-1-carbonyl-CoA + AMP + Diphosphate (R05620, EC 6.2.1.-). Catalysed by cyclohexanecarboxylate-CoA ligase: aroA (GCE65_03965).
L-Ribulose 5-phosphate <=> D-Xylulose 5-phosphate (R05850, EC 5.1.3.4). Catalysed by L-ribulose-5-phosphate 4-epimerase: GCE65_08825.
D-Galacturonate <=> D-Tagaturonate (R01983, EC 5.3.1.12). Catalysed by glucuronate isomerase: uxaC (GCE65_08150).
D-arabino-Hex-3-ulose 6-phosphate <=> D-Fructose 6-phosphate (R05339, EC 5.3.1.27). Catalysed by 6-phospho-3-hexuloisomerase: GCE65_00430.
Nitrate <=> Nitrite. Nitrate + Hydroquinone <=> Nitrite + Quinone + H2O (R09497, EC 1.7.5.1). Catalysed by nitrate reductase / nitrite oxidoreductase, alpha subunit: GCE65_00935; nitrate reductase / nitrite oxidoreductase, beta subunit: narH; nitrate reductase gamma subunit: narI.
Acetaldehyde <=> Acetate. Acetaldehyde + NAD+ + H2O <=> Acetate + NADH + H+ (R00710, EC 1.2.1.3). Catalysed by aldehyde dehydrogenase (NAD+): GCE65_12965, GCE65_15285.
Glycolate <=> Glyoxylate. Glycolate + Oxygen <=> Glyoxylate + Hydrogen peroxide (R00475, EC 1.1.3.15). Catalysed by glycolate dehydrogenase FAD-linked subunit: GCE65_01030.
Glycolate <=> Glyoxylate. Glycolate + Acceptor <=> Glyoxylate + Reduced acceptor (R00476, EC 1.1.99.14). Catalysed by glycolate dehydrogenase FAD-linked subunit: GCE65_01030.
(S)-Malate <=> Glyoxylate. (S)-Malate + CoA <=> Acetyl-CoA + H2O + Glyoxylate (R00472, EC 2.3.3.9). Catalysed by malate synthase: aceB (GCE65_05005).
Pyruvate <=> Phosphoenolpyruvate. ATP + Pyruvate <=> ADP + Phosphoenolpyruvate (R00200, EC 2.7.1.40). Catalysed by pyruvate kinase: pyk (GCE65_06440).
